One subsystem of . (ModelSEED/MicrobiomeNotebooks), a genome-scale metabolic model of Burkholderiales bacterium: 20 reactions and 16 genes.
The model file names no subsystems; reactions are grouped by the subsystem or pathway that their identifiers have in BiGG, VMH, KEGG or MetaCyc, so a group may be only a fragment of its pathway.

- ATP + Shikimate → ADP + H+ + 3-phosphoshikimate in the cytosol. ATP:shikimate 3-phosphotransferase (EC 2.7.1.71), encoded by NBHDLB_10655.
- Phosphoenolpyruvate + 3-phosphoshikimate ⇌ Phosphate + 5-O--1-Carboxyvinyl-3-phosphoshikimate in the cytosol. Phosphoenolpyruvate:3-phosphoshikimate 5-O-(1-carboxyvinyl)-transferase (EC 2.5.1.19), encoded by NBHDLB_08940 or NBHDLB_08935.
- 5-O--1-Carboxyvinyl-3-phosphoshikimate → Phosphate + Chorismate in the cytosol. 5-O-(1-Carboxyvinyl)-3-phosphoshikimate phosphate-lyase (chorismate-forming) (EC 4.2.3.5), encoded by NBHDLB_07555.
- Chorismate → Prephenate in the cytosol. Chorismate pyruvatemutase (EC 5.4.99.5), encoded by NBHDLB_08950 or NBHDLB_10050 or NBHDLB_08950.
- NAD + Prephenate → NADH + CO2 + p-hydroxyphenylpyruvate in the cytosol. Prephenate:NAD+ oxidoreductase(decarboxylating) (EC 1.3.1.12), encoded by NBHDLB_08940 or NBHDLB_08935.
- NADP + Prephenate → NADPH + CO2 + p-hydroxyphenylpyruvate in the cytosol. Prephenate:NADP+ oxidoreductase(decarboxylating) (EC 1.3.1.13), encoded by NBHDLB_08940.
- H+ + Prephenate → H2O + CO2 + Phenylpyruvate in the cytosol. prephenate hydro-lyase (decarboxylating; phenylpyruvate-forming) (EC 4.2.1.51, 4.2.1.91), encoded by NBHDLB_08950 or NBHDLB_10050 or NBHDLB_08950.
- Oxaloacetate + Pretyrosine ⇌ L-Aspartate + Prephenate in the cytosol. L-arogenate:2-oxoglutarate aminotransferase (EC 2.6.1.57, 2.6.1.78), encoded by NBHDLB_08945.
- L-Glutamine + Chorismate → Anthranilate + Pyruvate + L-Glutamate + H+ in the cytosol. Chorismate pyruvate-lyase (amino-accepting) (EC 4.1.3.27), no gene assigned.
- Anthranilate + PRPP → PPi + H+ + N-5-phosphoribosyl-anthranilate in the cytosol. N-(5-Phospho-D-ribosyl)anthranilate:pyrophosphate phosphoribosyl-transferase (EC 2.4.2.18), no gene assigned.
- N-5-phosphoribosyl-anthranilate → 1-(2-carboxyphenylamino)-1-deoxyribulose 5-phosphate in the cytosol. N-(5-Phospho-beta-D-ribosyl)anthranilate ketol-isomerase (EC 5.3.1.24), no gene assigned.
- H+ + 1-(2-carboxyphenylamino)-1-deoxyribulose 5-phosphate → H2O + CO2 + Indoleglycerol phosphate in the cytosol. 1-(2-Carboxyphenylamino)-1-deoxy-D-ribulose-5-phosphate carboxy-lyase(cyclizing) (EC 4.1.1.48), no gene assigned.
- Indoleglycerol phosphate ⇌ Glyceraldehyde3-phosphate + indol in the cytosol. (1S,2R)-1-C-(indol-3-yl)glycerol 3-phosphate D-glyceraldehyde-3-phosphate-lyase (EC 4.1.2.8, 4.2.1.20), encoded by NBHDLB_05035.
- L-Serine + indol → H2O + L-Tryptophan in the cytosol. L-serine hydro-lyase (adding indole; L-tryptophan-forming) (EC 4.2.1.122, 4.2.1.20), encoded by NBHDLB_05035.
- NADP + Shikimate ⇌ NADPH + H+ + 3-Dehydroshikimate in the cytosol. Shikimate:NADP+ 3-oxidoreductase (EC 1.1.1.25, 1.1.1.282), encoded by NBHDLB_09730 or NBHDLB_09730.
- H+ + Pretyrosine → H2O + CO2 + L-Phenylalanine in the cytosol. L-arogenate hydro-lyase (decarboxylating; L-phenylalanine-forming) (EC 4.2.1.51, 4.2.1.91), encoded by NBHDLB_10050.
- H2O + Phosphoenolpyruvate + D-Erythrose4-phosphate → Phosphate + DAHP in the cytosol. Phosphoenolpyruvate:D-erythrose-4-phosphate C-(1-carboxyvinyl)transferase (phosphate hydrolysing, 2-carboxy-2-oxoethyl-forming) (EC 2.5.1.54, 4.1.2.15), encoded by NBHDLB_10025 or NBHDLB_10160.
- DAHP → Phosphate + 5-Dehydroquinate in the cytosol. 2-Dehydro-3-deoxy-D-arabino-heptonate 7-phosphate phosphate-lyase (cyclyzing) (EC 4.2.3.4), encoded by NBHDLB_10650.
- 5-Dehydroquinate → H2O + 3-Dehydroshikimate in the cytosol. 3-Dehydroquinate hydro-lyase (EC 4.2.1.10), encoded by NBHDLB_05335 or NBHDLB_05340 or NBHDLB_06010 or NBHDLB_09755.
- NAD + Pretyrosine → NADH + CO2 + L-Tyrosine in the cytosol. L-arogenate:NAD+ oxidoreductase (EC 1.3.1.43, 1.3.1.79), encoded by NBHDLB_08940.

Genes: NBHDLB_05035, NBHDLB_10655, NBHDLB_08940, NBHDLB_08935, NBHDLB_10650, NBHDLB_08950, NBHDLB_10050, NBHDLB_09730, NBHDLB_07555, NBHDLB_08945, NBHDLB_05335, NBHDLB_05340, NBHDLB_06010, NBHDLB_09755, NBHDLB_10025, NBHDLB_10160

Subsystem: Phenylalanine, tyrosine and tryptophan biosynthesis